Citrate cycle (TCA cycle) in Actinomyces sp. ICM47
Subsystem of 936548.0 (lanl/friendlyNets), a genome-scale metabolic model of Actinomyces sp. ICM47. It holds 6 reactions and 6 genes.
The model file names no subsystems; reactions are grouped by the subsystem or pathway that their identifiers have in BiGG, VMH, KEGG or MetaCyc, so a group may be only a fragment of its pathway.

reaction | equation | compartment | EC | gene rule | PMID
(S)-malate:NAD+ oxidoreductase | L-Malate + NAD <=> NADH + Oxaloacetate + H+ | cytosol | 1.1.1.299, 1.1.1.37 | EJG15403.1 | -
Succinate:CoA ligase (ADP-forming) | ATP + CoA + Succinate => ADP + Phosphate + Succinyl-CoA | cytosol | 6.2.1.5 | EJG15398.1 and EJG15395.1 | -
succinyl-CoA:enzyme N6-(dihydrolipoyl)lysine S-succinyltransferase | Succinyl-CoA + Dihydrolipoamide <=> CoA + S-Succinyldihydrolipoamide | cytosol | 2.3.1.61 | EJG15846.1 or EJG15562.1 | -
3-Carboxy-1-hydroxypropyl-ThPP:lipoamde | 3-Carboxy-1-hydroxypropyl-ThPP + Lipoamide <=> S-Succinyldihydrolipoamide + TPP | cytosol | 1.2.4.2 | EJG15846.1 or EJG15562.1 | -
2-Oxoglutarate:Thiamin diphosphate 2-oxidoreductase(decarboxylating | 2-Oxoglutarate + TPP + H+ => CO2 + 3-Carboxy-1-hydroxypropyl-ThPP | cytosol | 1.2.4.2 | EJG15846.1 or EJG15562.1 | -
(S)-malate hydro-lyase (fumarate-forming) | L-Malate <=> H2O + Fumarate | cytosol | 4.2.1.2 | EJG15734.1 | -

Genes: EJG15846.1, EJG15562.1, EJG15403.1, EJG15398.1, EJG15395.1, EJG15734.1